Pathway: Sulfur cycle - Methylocapsa sp. D3K7
KEGG pathway medk01320
Organism: Methylocapsa sp. D3K7 (Prokaryotes > Bacteria > Alphaproteobacteria > Methylocapsa)
The steps and any description are KEGG's general ones. This genome's genes are matched to them by orthology.
Class: Pathway map

[Assimilatory sulfate reduction, sulfate => H2S (module M00176, complete in this genome)]
(1) Sulfate => Adenylyl sulfate. ATP + Sulfate <=> Diphosphate + Adenylyl sulfate (R00529, EC 2.7.7.4). Catalysed by bifunctional enzyme CysN/CysC: cysN (QEV83_03690); sulfate adenylyltransferase subunit 2: cysD (QEV83_03695).
(2) Adenylyl sulfate => 3'-Phosphoadenylyl sulfate. ATP + Adenylyl sulfate <=> ADP + 3'-Phosphoadenylyl sulfate (R00509, EC 2.7.1.25). Catalysed by bifunctional enzyme CysN/CysC: cysN.
(3) 3'-Phosphoadenylyl sulfate => Sulfite. Thioredoxin + 3'-Phosphoadenylyl sulfate <=> Thioredoxin disulfide + Sulfite + Adenosine 3',5'-bisphosphate (R02021, EC 1.8.4.8). Catalysed by phosphoadenosine phosphosulfate reductase: QEV83_14880.
(4) Sulfite => Hydrogen sulfide. Hydrogen sulfide + 3 NADP+ + 3 H2O <=> Sulfite + 3 NADPH + 3 H+ (R00858, EC 1.8.1.2). Catalysed by sulfite reductase (NADPH) flavoprotein alpha-component: QEV83_06360; sulfite reductase (NADPH) hemoprotein beta-component: QEV83_14875.

[Further reactions]
  Thiosulfate => Tetrathionate. 2 Thiosulfate + 2 Ferricytochrome c <=> Tetrathionate + 2 Ferrocytochrome c (R00029, EC 1.8.2.2). Catalysed by thiosulfate dehydrogenase: QEV83_12890.
  Thiosulfate => Sulfate. Thiosulfate + 5 H2O + 8 Ferricytochrome c <=> 2 Sulfate + 8 Ferrocytochrome c + 10 H+ (R10151). Catalysed by sulfur-oxidizing protein SoxY: QEV83_16460.
  Hydrogen sulfide => L-Cysteine. O-Acetyl-L-serine + Hydrogen sulfide <=> L-Cysteine + Acetate (R00897, EC 2.5.1.47). Catalysed by cysteine synthase: cysK (QEV83_07465), QEV83_13095.

[Modules complete in this genome]
  Cysteine biosynthesis, serine => cysteine (M00021)
  Assimilatory sulfate reduction, sulfate => H2S (M00176)
